One subsystem of unknown_taxon_SEED_model (freiburgermsu/CommScores), a genome-scale metabolic model of an organism or community that the file does not name: 13 reactions and 17 genes.
The model file names no subsystems; reactions are grouped by the subsystem or pathway that their identifiers have in BiGG, VMH, KEGG or MetaCyc, so a group may be only a fragment of its pathway.

1. dimethyallyl diphosphate:NADP+ oxidoreductase, EC 1.17.1.2
   NADPH + H+ + 1-Hydroxy-2-methyl-2-butenyl 4-diphosphate => H2O + NADP + DMAPP  (cytosol)
   Genes: PAg3_S12_assembly.RAST.CDS.1222 or PAg3_S12_assembly.RAST.CDS.1222_mRNA

2. Isopentenyl-diphosphate delta3-delta2-isomerase, EC 5.3.3.2
   Isopentenyldiphosphate <=> DMAPP  (cytosol)
   Genes: PAg3_S12_assembly.RAST.CDS.1958 or PAg3_S12_assembly.RAST.CDS.1958_mRNA

3. Dimethylallyl-diphosphate:isopentenyl-diphosphate, EC 2.5.1.1
   Isopentenyldiphosphate + DMAPP => PPi + H+ + Geranyldiphosphate  (cytosol)
   Genes: PAg3_S12_assembly.RAST.CDS.3172

4. Geranyl-diphosphate:isopentenyl-diphosphate geranyltrans-transferase, EC 2.5.1.10
   Isopentenyldiphosphate + Geranyldiphosphate => PPi + H+ + Farnesyldiphosphate  (cytosol)
   Genes: PAg3_S12_assembly.RAST.CDS.3172

5. trans trans Farnesyl diphosphate isopentenyl diphosphate farnesyltranstransferase, EC 2.5.1.29
   Isopentenyldiphosphate + Farnesyldiphosphate => PPi + H+ + Geranylgeranyl diphosphate  (cytosol)
   Genes: PAg3_S12_assembly.RAST.CDS.1830 or PAg3_S12_assembly.RAST.CDS.1830_mRNA

6. 2E 6E farnesyl diphosphate isopentenyl diphosphate farnesyltranstransferase adding 5 isopentenyl units, EC 2.5.1.90
   5 Isopentenyldiphosphate + Farnesyldiphosphate => 5 PPi + 5 H+ + Farnesylfarnesylgeraniol  (cytosol)
   Genes: PAg3_S12_assembly.RAST.CDS.1020 or PAg3_S12_assembly.RAST.CDS.1020_mRNA

7. 1-Deoxy-D-xylulose-5-phosphate isomeroreductase, EC 1.1.1.267
   NADP + 2-C-methyl-D-erythritol4-phosphate <=> NADPH + H+ + 1-deoxy-D-xylulose5-phosphate  (cytosol)
   Genes: PAg3_S12_assembly.RAST.CDS.1354 or PAg3_S12_assembly.RAST.CDS.1354_mRNA

8. 1-hydroxy-2-methyl-2-(E)-butenyl 4-diphosphate reductase (dmpp), EC 1.17.1.2
   NADH + H+ + 1-Hydroxy-2-methyl-2-butenyl 4-diphosphate => H2O + NAD + DMAPP  (cytosol)
   Genes: (PAg3_S12_assembly.RAST.CDS.1222 or PAg3_S12_assembly.RAST.CDS.1222_mRNA) or PAg3_S12_assembly.RAST.CDS.1222

9. isopentenyl diphosphate NAD plus oxidoreductase, EC 1.17.1.2
   NADH + H+ + 1-Hydroxy-2-methyl-2-butenyl 4-diphosphate => H2O + NAD + Isopentenyldiphosphate  (cytosol)
   Genes: PAg3_S12_assembly.RAST.CDS.1222 or PAg3_S12_assembly.RAST.CDS.1222_mRNA

10. CTP: 2-C-Methyl-D-erythritol 4-phosphate cytidylyltransferase, EC 2.7.7.60
   CTP + 2-C-methyl-D-erythritol4-phosphate => PPi + 4--cytidine5-diphospho-2-C-methyl-D-erythritol  (cytosol)
   Genes: PAg3_S12_assembly.RAST.CDS.4387 or PAg3_S12_assembly.RAST.CDS.4387_mRNA

11. ATP 4 Cytidine 5 diphospho 2 C methyl D erythritol 2 phosphotransferase, EC 2.7.1.148
   ATP + 4--cytidine5-diphospho-2-C-methyl-D-erythritol => ADP + H+ + 2-phospho-4--cytidine5-diphospho-2-C-methyl-D-erythritol  (cytosol)
   Genes: PAg3_S12_assembly.RAST.CDS.794 or PAg3_S12_assembly.RAST.CDS.794_mRNA

12. 2 Phospho 4 cytidine 5 diphospho 2 C methyl D erythritol CMP lyase cyclizing, EC 4.6.1.12
   2-phospho-4--cytidine5-diphospho-2-C-methyl-D-erythritol <=> CMP + 2-C-methyl-D-erythritol2-4-cyclodiphosphate  (cytosol)
   Genes: PAg3_S12_assembly.RAST.CDS.4388 or PAg3_S12_assembly.RAST.CDS.4388_mRNA

13. isopentenyl-diphosphate:NAD(P)+ oxidoreductase, EC 1.17.1.2
   NADPH + H+ + 1-Hydroxy-2-methyl-2-butenyl 4-diphosphate => H2O + NADP + Isopentenyldiphosphate  (cytosol)
   Genes: (PAg3_S12_assembly.RAST.CDS.1222 or PAg3_S12_assembly.RAST.CDS.1222_mRNA) or PAg3_S12_assembly.RAST.CDS.1222

Genes: PAg3_S12_assembly.RAST.CDS.1222, PAg3_S12_assembly.RAST.CDS.1222_mRNA, PAg3_S12_assembly.RAST.CDS.1830, PAg3_S12_assembly.RAST.CDS.1830_mRNA, PAg3_S12_assembly.RAST.CDS.1354, PAg3_S12_assembly.RAST.CDS.1354_mRNA, PAg3_S12_assembly.RAST.CDS.1958, PAg3_S12_assembly.RAST.CDS.1958_mRNA, PAg3_S12_assembly.RAST.CDS.4388, PAg3_S12_assembly.RAST.CDS.4388_mRNA, PAg3_S12_assembly.RAST.CDS.794, PAg3_S12_assembly.RAST.CDS.794_mRNA, PAg3_S12_assembly.RAST.CDS.4387, PAg3_S12_assembly.RAST.CDS.4387_mRNA, PAg3_S12_assembly.RAST.CDS.3172, PAg3_S12_assembly.RAST.CDS.1020, PAg3_S12_assembly.RAST.CDS.1020_mRNA

Subsystem: Terpenoid backbone biosynthesis